Carotenoid biosynthesis in Ramlibacter tataouinensis TTB310
Subsystem of KBase model GCF_000215705.1, a genome-scale metabolic model of Ramlibacter tataouinensis TTB310. It holds 3 reactions and 3 genes.
The model file names no subsystems; reactions are grouped by the subsystem or pathway that their identifiers have in BiGG, VMH, KEGG or MetaCyc, so a group may be only a fragment of its pathway.

1. Geranylgeranyl-diphosphate:geranylgeranyl-diphosphate geranylgeranyltransferase, EC 2.5.1.32, 2.5.1.99
   2 Geranylgeranyl diphosphate -> PPi + H+ + Prephytoene diphosphate  (cytosol)
   Genes: RTA_RS08060 and RTA_RS08065 and RTA_RS03940

2. prephytoene diphosphate:geranylgeranyl-diphosphate geranylgeranyltransferase, EC 2.5.1.32
   Prephytoene diphosphate -> PPi + H+ + 15-cis-Phytoene  (cytosol)
   Genes: RTA_RS08060 and RTA_RS08065 and RTA_RS03940

3. prephytoene diphosphate:geranylgeranyl-diphosphate geranylgeranyltransferase, EC 2.5.1.32
   Prephytoene diphosphate -> PPi + H+ + Phytoene  (cytosol)
   Genes: RTA_RS08060 and RTA_RS08065 and RTA_RS03940

Genes: RTA_RS08060, RTA_RS08065, RTA_RS03940